Organism: Saccharomyces cerevisiae S288C
Source: YMDB

## Reactions of these enzymes among the pathway's metabolites
1. DG(14:0/26:0/0:0) + Cytidine triphosphate => PA(14:0/14:0) + Hydrogen Ion + CDP; enzyme: CTP-dependent diacylglycerol kinase 1 (DGK1)
2. PA(14:0/14:0) + Water => DG(14:0/26:0/0:0) + Phosphate; enzyme: Phosphatidic acid phosphohydrolase 1 (PAH1)
3. DG(14:0/26:0/0:0) + water => hydron + Palmitic acid + MG(14:0/0:0/0:0); enzyme: Lipase 3 (TGL3)
4. MG(14:0/0:0/0:0) + water => Palmitic acid + hydron + Glycerol; enzyme: Monoglyceride lipase (YJU3)

## Proteins
Diacylglycerol O-acyltransferase 1 (DGA1, YOR245C, Q08650); Probable 1-acyl-sn-glycerol-3-phosphate acyltransferase (SLC1, YDL052C, P33333); Glycerol-3-phosphate O-acyltransferase 1 (GPT1, YBL011W, P32784); Glycerol-3-phosphate O-acyltransferase 2 (GPT2, YKR067W, P36148); Lysophospholipid acyltransferase (ALE1, YOR175C, Q08548); CTP-dependent diacylglycerol kinase 1 (DGK1, YOR311C, Q12382); Sterol esterase TGL1 (TGL1, YKL140W, P34163); Lipase 2 (TGL2, YDR058C, P54857); Lipase 3 (TGL3, YMR313C, P40308); Lipase 5 (TGL5, YOR081C, Q12043); Lipase 4 (TGL4, YKR089C, P36165); Monoglyceride lipase (YJU3, YKL094W, P28321); Phosphatidic acid phosphohydrolase 1 (PAH1, YMR165C, P32567); Lysophosphatidic acid:oleoyl-CoA acyltransferase 1 (LOA1, YPR139C, Q06508)

## Metabolites
Coenzyme A; CDP; Palmitic acid; Glycerol 3-phosphate; Cytidine triphosphate; Glycerol; cerotic acid; hydron; water; phosphate; PA(16:0/16:1(9Z)); DG(14:0/26:0/0:0); LPA(14:0/0:0); MG(14:0/0:0/0:0); PA(14:0/14:0); TG(14:0/14:0/26:0)

Pathway: Triacylglycerol metabolism TG(14:0/14:0/26:0) (PW007835)